Pathway: Degradation of aromatic compounds - Deinococcus soli (ex Cha et al. 2016)
KEGG pathway dch01220
Organism: Deinococcus soli (ex Cha et al. 2016) (Prokaryotes > Bacteria > Deinococcota > Deinococcus)
Genes are placed on KEGG's reference pathway by orthology. The organism may not use every step.
Only part of this genome's gene assignments is listed here.
Class: Pathway map

Reactions
* Catechol => 2-Hydroxymuconate semialdehyde. Catechol + Oxygen <=> 2-Hydroxymuconate semialdehyde (R00816, EC 1.13.11.2). Catalysed by catechol 2,3-dioxygenase: SY84_13105.
* 4-Methylcatechol => 2-Hydroxy-5-methyl-cis,cis-muconic semialdehyde. 4-Methylcatechol + Oxygen <=> 2-Hydroxy-5-methyl-cis,cis-muconic semialdehyde (R05295, EC 1.13.11.2). Catalysed by catechol 2,3-dioxygenase: SY84_13105.
* 2-Oxo-2,3-dihydrofuran-5-acetate => 3-Oxoadipate. 2-Oxo-2,3-dihydrofuran-5-acetate + H2O <=> 3-Oxoadipate (R02991, EC 3.1.1.24). Catalysed by 3-oxoadipate enol-lactonase: SY84_03110.
* 2-Carboxy-2,5-dihydro-5-oxofuran-2-acetate => 2-Oxo-2,3-dihydrofuran-5-acetate. 2-Carboxy-2,5-dihydro-5-oxofuran-2-acetate <=> 2-Oxo-2,3-dihydrofuran-5-acetate + CO2 (R03470, EC 4.1.1.44). Catalysed by 4-carboxymuconolactone decarboxylase: SY84_04400, SY84_14175.
* 2,3-Dihydroxytoluene => 2-Hydroxy-6-keto-2,4-heptadienoate. 2,3-Dihydroxytoluene + Oxygen <=> 2-Hydroxy-6-keto-2,4-heptadienoate (R04089, EC 1.13.11.2). Catalysed by catechol 2,3-dioxygenase: SY84_13105.
* Phenol => 4-Hydroxybenzoate. 4-Hydroxybenzoate <=> Phenol + CO2 (R01238, EC 4.1.1.61). Catalysed by flavin prenyltransferase: SY84_08570.
* epsilon-Caprolactone => 6-Hydroxyhexanoic acid. epsilon-Caprolactone + H2O <=> 6-Hydroxyhexanoic acid (R03751, EC 3.1.1.17, 3.1.1.83). Catalysed by gluconolactonase: SY84_10460; epsilon-lactone hydrolase: SY84_13650.
* 3-Vinylcatechol => 2-Hydroxy-6-oxoocta-2,4,7-trienoate. 3-Vinylcatechol + Oxygen <=> 2-Hydroxy-6-oxoocta-2,4,7-trienoate (R05404, EC 1.13.11.2). Catalysed by catechol 2,3-dioxygenase: SY84_13105.
* (4R,7R)-4-Isopropenyl-7-methyl-2-oxo-oxepanone => (3R)-6-Hydroxy-3-isopropenyl-heptanoate. (4R,7R)-4-Isopropenyl-7-methyl-2-oxo-oxepanone + H2O <=> (3R)-6-Hydroxy-3-isopropenyl-heptanoate (R06390, EC 3.1.1.83). Catalysed by epsilon-lactone hydrolase: SY84_13650.
